Inositol phosphate metabolism in Salmonella enterica subsp enterica serovar Typhimurium str STm9
Subsystem of AGORA2 Salmonella enterica subsp enterica serovar Typhimurium str STm9, a genome-scale metabolic model of Salmonella enterica subsp enterica serovar Typhimurium str STm9, version 2.01. It holds 17 reactions and 22 genes.

- H2O + 1-phosphatidyl-1D-myo-inositol 3,4-bisphosphate(5-) => 1-phosphatidyl-1D-myo-inositol 3-phosphate(3-) + phosphate in the cytosol. 1-Phosphatidyl-1D-Myo-Inositol-3, 4-Bisphosphate 4-Phosphohydrolase (EC 3.1.3.66), encoded by B577_RS32790.
- H2O + 1-phosphatidyl-1D-myo-inositol 3,4-bisphosphate(5-) => 1-phosphatidyl-1D-myo-inositol 4-phosphate(3-) + phosphate in the cytosol. Phosphatidylinositol-3, 4, 5-Trisphosphate 3-Phosphatase (EC 3.1.3.67), encoded by WP_000106848.1.
- ATP + 1-phosphatidyl-1D-myo-inositol 4-phosphate(3-) <=> ADP + H+ + phosphatidylinositol 4,5-bisphosphate in the cytosol. ATP:1-phosphatidyl-1D-myo-inositol-4-phosphate 5-phosphotransferase, encoded by WP_000983569.1 or WP_000818621.1.
- H2O + 1-phosphatidyl-1D-myo-inositol 3,4,5-trisphosphate(7-) <=> phosphatidylinositol 4,5-bisphosphate + phosphate in the cytosol. Phosphatidylinositol-3,4,5-trisphosphate 3-phosphohydrolase, encoded by WP_000948794.1.
- H2O + 1D-myo-Inositol 1,3-bisphosphate => 1D-myo-inositol 1-phosphate(2-) + phosphate in the cytosol. Inositol-1, 3-Bisphosphate 3-Phosphatase (EC 3.1.3.64), encoded by WP_000106848.1.
- H2O + 1D-myo-inositol 1-phosphate(2-) => myo-inositol + phosphate in the cytosol. Myo-Inositol 1-Phosphatase (EC 3.1.3.25), encoded by B577_RS38745.
- myo-inositol + NAD+ => 2-Inosose + H+ + NADH in the cytosol. inositol 2 dehydrogenase (EC 1.1.1.18), encoded by WP_000736098.1 or WP_000172704.1.
- 2-Inosose => D-2,3-Diketo 4-deoxy-epi-inositol + H2O in the cytosol. 2-Inosose dehydratase (EC 4.2.1.44), encoded by B577_RS32895.
- D-2,3-Diketo 4-deoxy-epi-inositol + H2O => 2-deoxy-5-keto-D-gluconic acid + H+ in the cytosol. D-2,3-Diketo 4-deoxy-epi-inositol dehydratase (EC 3.7.1), encoded by B577_RS32925.
- 5-Deoxy glucuronic acid <=> 2-deoxy-5-keto-D-gluconic acid in the cytosol. 5-deoxy-glucuronate isomerase (EC 5.3.1.-) (EC 5.3.1.30), encoded by B577_RS32880 or WP_000002010.1.
- ATP + 2-deoxy-5-keto-D-gluconic acid => ADP + 6-phosphonato-5-dehydro-2-deoxy-D-gluconate(3-) + H+ in the cytosol. 2-Deoxy-5-Keto-D-gluconate kinase (EC 2.7.1.92), encoded by (WP_000002010.1 or B577_RS32880) and B577_RS32920.
- D-2,3-Diketo 4-deoxy-epi-inositol + H2O => 5-Deoxy glucuronic acid + H+ in the cytosol. D-2,3-Dikety 4-deoxy-epi-inisitol dehydratase (EC 3.7.1.22), encoded by B577_RS32925 or (B577_RS48320 or WP_001098914.1).
- ATP + 1D-myo-inositol 1,4,5-trisphosphate(6-) => ADP + H+ + 1D-myo-inositol 1,3,4,5-tetrakisphosphate(8-) in the cytosol. Inositol-1, 4, 5-Trisphosphate 3-Kinase, encoded by B577_RS49415 or WP_000561681.1.
- H2O + 1D-myo-Inositol 3,4-bisphosphate => 1D-myo-inositol 3-phosphate(2-) + phosphate in the cytosol. Inositol-3, 4-Bisphosphate 4-Phosphatase (EC 3.1.3.66), encoded by B577_RS32790.
- H2O + 1D-myo-inositol 3-phosphate(2-) => myo-inositol + phosphate in the cytosol. Myo-Inositol 3-Phosphatase (EC 3.1.3.25), encoded by B577_RS38745.
- H2O + 1D-myo-inositol 4-phosphate(2-) => myo-inositol + phosphate in the cytosol. Myo-Inositol 4-Phosphatase (EC 3.1.3.25), encoded by B577_RS38745.
- H2O + myo-inositol hexakisphosphate(12-) <=> myo-inositol 1,3,4,5,6-pentakisphosphate(10-) + phosphate in the cytosol. myo-Inositol-hexakisphosphate 6-phosphohydrolase, encoded by B577_RS49130 or WP_001132983.1 or B577_RS33615 or WP_000022915.1 or B577_RS51125.